A KEGG organism pathway
Organism: Yersinia pestis A1122 (Prokaryotes > Bacteria > Enterobacteria > Yersinia)
Genes are placed on KEGG's reference pathway by orthology. The organism may not use every step.

Reactions
- L-Tyrosine => L-Tyrosyl-tRNA(Tyr). ATP + L-Tyrosine + tRNA(Tyr) <=> AMP + Diphosphate + L-Tyrosyl-tRNA(Tyr) (R02918, EC 6.1.1.1). Catalysed by tyrosyl-tRNA synthetase: A1122_14295.
- L-Alanine => L-Alanyl-tRNA. ATP + L-Alanine + tRNA(Ala) <=> AMP + Diphosphate + L-Alanyl-tRNA (R03038, EC 6.1.1.7). Catalysed by alanyl-tRNA synthetase: alaS (A1122_09410).
- L-Arginine => L-Arginyl-tRNA(Arg). ATP + L-Arginine + tRNA(Arg) <=> AMP + Diphosphate + L-Arginyl-tRNA(Arg) (R03646, EC 6.1.1.19). Catalysed by arginyl-tRNA synthetase: argS (A1122_15930).
- L-Asparagine => L-Asparaginyl-tRNA(Asn). ATP + L-Asparagine + tRNA(Asn) <=> AMP + Diphosphate + L-Asparaginyl-tRNA(Asn) (R03648, EC 6.1.1.22). Catalysed by asparaginyl-tRNA synthetase: asnC (A1122_19210).
- L-Cysteine => L-Cysteinyl-tRNA(Cys). ATP + L-Cysteine + tRNA(Cys) <=> AMP + Diphosphate + L-Cysteinyl-tRNA(Cys) (R03650, EC 6.1.1.16). Catalysed by cysteinyl-tRNA synthetase: cysS (A1122_10595).
- L-Glutamine => Glutaminyl-tRNA. ATP + L-Glutamine + tRNA(Gln) <=> AMP + Diphosphate + Glutaminyl-tRNA (R03652, EC 6.1.1.18). Catalysed by glutaminyl-tRNA synthetase: A1122_12945.
- Glycine => Glycyl-tRNA(Gly). ATP + Glycine + tRNA(Gly) <=> AMP + Diphosphate + Glycyl-tRNA(Gly) (R03654, EC 6.1.1.14). Catalysed by glycyl-tRNA synthetase alpha chain: glyQ (A1122_05450); glycyl-tRNA synthetase beta chain: glyS (A1122_05455).
- L-Histidine => L-Histidyl-tRNA(His). ATP + L-Histidine + tRNA(His) <=> AMP + Diphosphate + L-Histidyl-tRNA(His) (R03655, EC 6.1.1.21). Catalysed by histidyl-tRNA synthetase: hisS (A1122_11705).
- L-Isoleucine => L-Isoleucyl-tRNA(Ile). ATP + L-Isoleucine + tRNA(Ile) <=> AMP + Diphosphate + L-Isoleucyl-tRNA(Ile) (R03656, EC 6.1.1.5). Catalysed by isoleucyl-tRNA synthetase: ileS (A1122_02710).
- L-Leucine => L-Leucyl-tRNA. ATP + L-Leucine + tRNA(Leu) <=> AMP + Diphosphate + L-Leucyl-tRNA (R03657, EC 6.1.1.4). Catalysed by leucyl-tRNA synthetase: leuS (A1122_13050).
- L-Lysine => L-Lysyl-tRNA. ATP + L-Lysine + tRNA(Lys) <=> AMP + Diphosphate + L-Lysyl-tRNA (R03658, EC 6.1.1.6). Catalysed by lysyl-tRNA synthetase, class II: lysS (A1122_00585).
- L-Methionine => L-Methionyl-tRNA. ATP + L-Methionine + tRNA(Met) <=> AMP + Diphosphate + L-Methionyl-tRNA (R03659, EC 6.1.1.10). Catalysed by methionyl-tRNA synthetase: metG (A1122_18295).
- L-Methionyl-tRNA + 10-Formyltetrahydrofolate <=> Tetrahydrofolate + N-Formylmethionyl-tRNA (R03940, EC 2.1.2.9). Catalysed by methionyl-tRNA formyltransferase: fmt (A1122_03945).
- L-Phenylalanine => L-Phenylalanyl-tRNA(Phe). ATP + L-Phenylalanine + tRNA(Phe) <=> AMP + Diphosphate + L-Phenylalanyl-tRNA(Phe) (R03660, EC 6.1.1.20). Catalysed by phenylalanyl-tRNA synthetase alpha chain: pheS (A1122_13995); phenylalanyl-tRNA synthetase beta chain: pheT (A1122_14000).
- L-Proline => L-Prolyl-tRNA(Pro). ATP + L-Proline + tRNA(Pro) <=> AMP + Diphosphate + L-Prolyl-tRNA(Pro) (R03661, EC 6.1.1.15). Catalysed by prolyl-tRNA synthetase: A1122_20675.
- L-Serine => L-Seryl-tRNA(Ser). ATP + L-Serine + tRNA(Ser) <=> AMP + Diphosphate + L-Seryl-tRNA(Ser) (R03662, EC 6.1.1.11). Catalysed by seryl-tRNA synthetase: A1122_19020.
- L-Threonine => L-Threonyl-tRNA(Thr). ATP + L-Threonine + tRNA(Thr) <=> AMP + Diphosphate + L-Threonyl-tRNA(Thr) (R03663, EC 6.1.1.3). Catalysed by threonyl-tRNA synthetase: thrS (A1122_13975).
- L-Tryptophan => L-Tryptophanyl-tRNA(Trp). ATP + L-Tryptophan + tRNA(Trp) <=> AMP + Diphosphate + L-Tryptophanyl-tRNA(Trp) (R03664, EC 6.1.1.2). Catalysed by tryptophanyl-tRNA synthetase: A1122_04360.
- L-Valine => L-Valyl-tRNA(Val). ATP + L-Valine + tRNA(Val) <=> AMP + Diphosphate + L-Valyl-tRNA(Val) (R03665, EC 6.1.1.9). Catalysed by valyl-tRNA synthetase: valS (A1122_08690).
- L-Aspartate => L-Aspartyl-tRNA(Asp). tRNA(Asp) + L-Aspartate + ATP <=> L-Aspartyl-tRNA(Asp) + Diphosphate + AMP (R05577, EC 6.1.1.12). Catalysed by aspartyl-tRNA synthetase: aspS (A1122_15895).
- L-Glutamate => L-Glutamyl-tRNA(Glu). tRNA(Glu) + L-Glutamate + ATP <=> L-Glutamyl-tRNA(Glu) + Diphosphate + AMP (R05578, EC 6.1.1.17). Catalysed by glutamyl-tRNA synthetase: gltX (A1122_11060).
- L-Serine => L-Seryl-tRNA(Sec). ATP + L-Serine + tRNA(Sec) <=> AMP + Diphosphate + L-Seryl-tRNA(Sec) (R08218, EC 6.1.1.11). Catalysed by seryl-tRNA synthetase: A1122_19020.
- L-Seryl-tRNA(Sec) => L-Selenocysteinyl-tRNA(Sec). L-Seryl-tRNA(Sec) + Selenophosphoric acid <=> L-Selenocysteinyl-tRNA(Sec) + Orthophosphate (R08219, EC 2.9.1.1). Catalysed by L-seryl-tRNA(Ser) seleniumtransferase: A1122_05550.

Other genes on the map
- A1122_t21121: tRNA-Ala [K14218]
- A1122_t21123: tRNA-Ala [K14218]
- A1122_t21089: tRNA-Ala [K14218]
- A1122_t21101: tRNA-Ala [K14218]
- A1122_t21119: tRNA-Ala [K14218]
- A1122_t21135: tRNA-Arg [K14219]
- A1122_t21111: tRNA-Arg [K14219]
- A1122_t21113: tRNA-Arg [K14219]
- A1122_t21115: tRNA-Arg [K14219]
- A1122_t21079: tRNA-Arg [K14219]
- A1122_t21133: tRNA-Arg [K14219]
- A1122_t21165: tRNA-Asn [K14220]
- A1122_t21167: tRNA-Asn [K14220]
- A1122_t21075: tRNA-Asp [K14221]
- A1122_t21185: tRNA-Asp [K14221]
- A1122_t21183: tRNA-Asp [K14221]
- A1122_t21159: tRNA-Cys [K14222]
- A1122_t21141: tRNA-Gln [K14223]
- A1122_t21145: tRNA-Gln [K14223]
- A1122_t21069: tRNA-Glu [K14224]
- A1122_t21073: tRNA-Glu [K14224]
- A1122_t21187: tRNA-Glu [K14224]
- A1122_t21095: tRNA-Gly [K14225]
- A1122_t21059: tRNA-Gly [K14225]
- A1122_t21065: tRNA-Gly [K14225]
- A1122_t21161: tRNA-Gly [K14225]
- A1122_t21081: tRNA-His [K14226]
- A1122_t21087: tRNA-Ile [K14227]
- A1122_t21117: tRNA-Ile [K14227]
- A1122_t21099: tRNA-Ile [K14227]
- A1122_t21139: tRNA-Leu [K14228]
- A1122_t21157: tRNA-Leu [K14228]
- A1122_t21083: tRNA-Leu [K14228]
- A1122_t21063: tRNA-Leu [K14228]
- A1122_t21103: tRNA-Leu [K14228]
- A1122_t21107: tRNA-Leu [K14228]
- A1122_t21175: tRNA-OTHER [K14229]
- A1122_t21131: tRNA-Lys [K14229]
- A1122_t21171: tRNA-Lys [K14229]
- A1122_t21173: tRNA-Lys [K14229]
- A1122_t21163: tRNA-Lys [K14229]
- A1122_t21137: tRNA-Met [K14230]
- A1122_t21143: tRNA-Met [K14230]
- A1122_t21105: tRNA-Met [K14230]
- A1122_t21191: tRNA-Met [K14230]
- A1122_t21189: tRNA-Met [K14230]
- A1122_t21061: tRNA-Met [K14230]
- A1122_t21057: tRNA-Phe [K14231]
- A1122_t21067: tRNA-Phe [K14231]
- A1122_t21181: tRNA-Pro [K14232]
- A1122_t21071: tRNA-Pro [K14232]
- A1122_t21085: tRNA-Pro [K14232]
- A1122_t21177: tRNA-Ser [K14233]
- A1122_t21169: tRNA-Ser [K14233]
- A1122_t21109: tRNA-Ser [K14233]
- A1122_t21153: tRNA-Ser [K14233]
- A1122_t21155: tRNA-Ser [K14233]
- A1122_t21097: tRNA-Thr [K14234]
- A1122_t21091: tRNA-Thr [K14234]
- A1122_t21179: tRNA-Thr [K14234]
- A1122_t21077: tRNA-Trp [K14235]
- A1122_t21093: tRNA-Tyr [K14236]
- A1122_t21151: tRNA-Tyr [K14236]
- A1122_t21125: tRNA-Val [K14237]
- A1122_t21129: tRNA-Val [K14237]
- A1122_t21127: tRNA-Val [K14237]
- A1122_t21147: tRNA-Val [K14237]
- A1122_t21149: tRNA-Val [K14237]

This pathway is Aminoacyl-tRNA biosynthesis - Yersinia pestis A1122.
KEGG pathway ypt00970
Class: Genetic Information Processing > Translation
